Transport of unknown mechanism in an organism or community that the file does not name
Subsystem of GCF_020709235.1 (pascalaldo/bigg_models_data), a genome-scale metabolic model of an organism or community that the file does not name. It holds 5 reactions.
The model file names no subsystems; reactions are grouped by the subsystem or pathway that their identifiers have in BiGG, VMH, KEGG or MetaCyc, so a group may be only a fragment of its pathway.

- 2,3-Dihydroxybenzoate [cytosol] + H+ [cytosol] => 2,3-dihydroxybenzoate [extracellular space]. DH23t, no gene assigned.
Boundary reactions, cytosol, both ways: Biotin.
Boundary reactions, extracellular space, leaves the system: Hydroxylamine.
Boundary reactions, extracellular space, both ways: Thiamin; Trimethylamine.